One subsystem of SRR22360836_bin.2 (ParkinsonLab/Chicken_microbiome), a genome-scale metabolic model of an organism or community that the file does not name: 3 reactions and 2 genes.

reaction | equation | compartment | EC | gene rule | PMID
L-glutamine:D-fructose-6-phosphate isomerase (deaminating) | L-Glutamine + D-fructose-6-phosphate <-> L-Glutamate + D-Glucosamine phosphate | cytosol | 2.6.1.16, 5.3.1.19 | k141_83754_1493_3 | -
L-glutamine:D-fructose-6-phosphate isomerase (deaminating) | L-Glutamine + 6-O-phosphonato-beta-D-fructofuranose <-> L-Glutamate + D-Glucosamine phosphate | cytosol | 2.6.1.16, 5.3.1.19 | k141_83754_1493_3 | -
D-Glucosamine 1-phosphate 1,6-phosphomutase | D-Glucosamine1-phosphate <-> D-Glucosamine phosphate | cytosol | 5.4.2.10 | k141_116964_356_1714 | -

Subsystem: CMP-legionaminate biosynthesis I